AGORA2 Ureaplasma urealyticum serovar 11 str ATCC 33695, a genome-scale metabolic model of Ureaplasma urealyticum serovar 11 str ATCC 33695: subsystems with one or two reactions

- N-acetyl-D-mannosamine 6-phosphate(2-) + Water + Phosphoenolpyruvate -> N-Acetylneuraminate 9-phosphate + hydrogenphosphate in the cytosol. N-Acetylneuraminate 9-Phosphate Pyruvate-Lyase (Pyruvate-Phosphorylating) (EC 2.5.1.57), encoded by WP_004025944.1.
- N-acetyl-D-mannosamine + Water + Phosphoenolpyruvate -> N-acetylneuraminate + hydrogenphosphate in the cytosol. N-acetylneuraminate synthase (EC 2.5.1.56, 4.1.3.19), encoded by WP_004025944.1.
Subsystem: Aminosugar metabolism

- L-aspartate + ATP + Ammonium -> AMP + L-asparagine + proton + Diphosphate in the cytosol. asparagine synthetase (EC 6.3.1.1), encoded by WP_004026193.1 or UUR11_RS02490.
Subsystem: Alanine and aspartate metabolism

- Biuret + Water <-> Allophanate + Ammonium in the cytosol. biuret amidohydrolase, encoded by UUR11_RS00565 or WP_004026185.1 or WP_004026226.1 or UUR11_RS00525.
- Biuret + Water + proton <-> Carbon dioxide + Ammonium + Urea in the cytosol. Biuret amidohydrolase, encoded by UUR11_RS00565 or WP_004026185.1 or WP_004026226.1 or UUR11_RS00525.
Subsystem: Atrazine degradation

- 4-(cytidine 5-diphospho)-2-C-methyl-D-erythritol + ATP -> 2-phospho-4-(cytidine 5-diphospho)-2-C-methyl-D-erythritol + ADP + proton in the cytosol. 4-(cytidine 5-diphospho)-2-C-methyl-D-erythritol kinase (EC 2.7.1.148), encoded by UUR11_RS01475.
- Water + O2 + Prenyl-L-cysteine -> L-cysteine + Hydrogen peroxide + Prenal in the cytosol. S-prenyl-L-cysteine:oxygen oxidoreductase, encoded by WP_004025686.1.
Subsystem: Terpenoid backbone biosynthesis

- beta-Alanopine + Water + Nicotinamide adenine dinucleotide <-> beta-alanine + proton + Nicotinamide adenine dinucleotide - reduced + Pyruvate in the cytosol. N-(D-1-carboxyethyl)-beta-alanine:NAD+ oxidoreductase(beta-alanine-forming), encoded by UUR11_RS02350 or WP_004025610.1.
Subsystem: Beta-alanine metabolism

- Gemcitabine + Water + proton -> 2,2-Difluorodeoxyuridine + Ammonium in the cytosol. Cytidine Deaminase (Gemcitabine), encoded by 526347.4.208.peg.
Subsystem: Drug metabolism

- 6 Oxidized ferredoxin + 4 Water + 2 Ammonium <-> 6 Reduced ferredoxin + 4 proton + 2 Nitrite in the cytosol. Ferredoxin--nitrite reductase (EC 1.7.7.1), no gene assigned.
Subsystem: Nitrogen metabolism

- 3-Phospho-D-glyceroyl phosphate + D-Glucose 1-phosphate <-> 3-Phospho-D-glycerate + Alpha-D-Glucose 1,6-bisphosphate in the cytosol. 3 phospho D glyceroyl phosphate alpha D glucose 1 phosphate 6 phosphotransferase, encoded by WP_004025669.1 or UUR11_RS02115.
- 2 Sucrose <-> 1F-beta-D-Fructosylsucrose + D-glucose in the cytosol. Sucrose:sucrose 1F-beta-D-fructosyltransferase, encoded by UUR11_RS02990 or WP_004025729.1.
Subsystem: Starch and sucrose metabolism

- ATP + L-glutamate + proton <-> ADP + L-Glutamyl 1-phosphate in the cytosol. ATP:L-glutamate 1-phosphotransferase, encoded by WP_004025993.1 or UUR11_RS02975.
- L-glutamate + Water + Nicotinamide adenine dinucleotide phosphate <-> 2-Oxoglutarate + proton + Nicotinamide adenine dinucleotide phosphate - reduced + Ammonium in the cytosol. glutamate dehydrogenase (NADP) (EC 1.4.1.4), no gene assigned.
Subsystem: Glutamate metabolism

- L-Glutamate 5-semialdehyde -> 1-Pyrroline-5-carboxylate + Water + proton in the cytosol. L-Glutamate 5-Semialdehyde Dehydratase (Spontaneous), no gene assigned.
Subsystem: Urea cycle

- L-serine + 5,6,7,8-Tetrahydrofolate <-> Glycine + Water + 5,10-Methylenetetrahydrofolate in the cytosol. Glycine Hydroxymethyltransferase, Reversible (EC 2.1.2.1), no gene assigned.
- Water + Nicotinamide adenine dinucleotide + L-threonine -> Acetate + Glycine + 2 proton + Nicotinamide adenine dinucleotide - reduced in the cytosol. Threonine dehydrogenase, no gene assigned.
Subsystem: Glycine, serine, alanine, and threonine metabolism

- Oxidized ferredoxin + 2 L-glutamate <-> 2-Oxoglutarate + Reduced ferredoxin + L-glutamine in the cytosol. glu-L[c]:ferredoxin oxidoreductase (transaminating) (EC 1.4.7.1), no gene assigned.
- 2-phosphonatoglycolate(3-) + Water -> glycolate + hydrogenphosphate in the cytosol. Phosphoglycolate Phosphatase (EC 3.1.3.18), encoded by WP_004025504.1 or UUR11_RS02345.
Subsystem: Glyoxylate and dicarboxylate metabolism

- ATP + D-Galacturonate <-> ADP + D-Galacturonate 1-phosphate in the cytosol. ATP:D-galacturonate 1-phosphotransferase, encoded by UUR11_RS02655 or WP_004026048.1.
Subsystem: Pentose and glucuronate interconversions

- ATP + L-glutamate + tRNA (Glu) -> AMP + L-Glutamyl-tRNA(Glu) + Diphosphate in the cytosol. Glutamyl-tRNA synthetase (EC 6.1.1.17), encoded by UUR11_RS01470.
Subsystem: tRNA Charging

- 5(S)-HPETE(1-) + 2 Reduced glutathione -> 5(S)-HETE + Oxidized glutathione + Water in the cytosol. Glutathione Peroxidase (EC 1.11.1.9), encoded by WP_004025630.1.
Subsystem: Arachidonic acid metabolism

- 3a,7a-Dihydroxy-5b-24-oxocholestanoyl-CoA + Coenzyme A -> chenodeoxycholoyl coenzyme a + Propanoyl-CoA in the cytosol. Propanoyl Coenzyme A C-Acyltransferase cytosolic, encoded by WP_004025697.1.
Subsystem: Bile acid synthesis

- CTP + 3-Deoxy-D-manno-2-octulosonate -> CMP-3-deoxy-D-manno-octulosonate + Diphosphate in the cytosol. 3-deoxy-manno-octulosonate cytidylyltransferase (EC 2.7.7.38), encoded by UUR11_RS00935 or WP_004026051.1.
Subsystem: Lipopolysaccharide biosynthesis

- L-2-Amino-6-oxopimelate -> Water + proton + 2,3,4,5-Tetrahydrodipicolinate in the cytosol. L-2-Amino-6-oxopimelate conversion to 2,3,4,5-Tetrahydrodipicolinate (spontaneous), no gene assigned.
Subsystem: Lysine metabolism

- ATP + Protein histidine -> ADP + proton + Protein N-pros-phosphohistidine in the cytosol. ATP:protein-L-histidine N(pi)-phosphotransferase, encoded by UUR11_RS00655 or WP_004026649.1.
Subsystem: Histone phosphorylation

- Glyceraldehyde 3-phosphate + L-glutamine + D-ribulose 5-phosphate(2-) -> L-glutamate + 3 Water + proton + hydrogenphosphate + Pyridoxal 5-phosphate in the cytosol. Pyridoxine biosynthesis glutamine amidotransferase (EC 2.4.2.-), no gene assigned.
Subsystem: Vitamin B6 metabolism

- Water + Diphosphate -> proton + 2 hydrogenphosphate in the cytosol. Inorganic Diphosphatase (EC 3.6.1.1), encoded by UUR11_RS02750 or WP_004026197.1.
Subsystem: Oxidative phosphorylation

- ATP + alpha-D-Ribose 5-phosphate <-> ADP + proton + D-Ribose 1,5-bisphosphate in the cytosol. ATP:D-ribose-5-phosphate 1-phosphotransferase, encoded by UUR11_RS01445 or WP_004025969.1.
Subsystem: Nucleotide sugar metabolism

- Hydrogen peroxide + Reduced thioredoxin -> 2 Water + Oxidized thioredoxin in the cytosol. hydrogen peroxide reductase (thioredoxin) (EC 1.11.1.7), encoded by UUR11_RS01420.
Subsystem: ROS detoxification

- ATP + Dephospho-CoA + proton <-> Adenine + 2-(5-triphosphoribosyl)-3-dephospho-CoA in the cytosol. triphosphoribosyl-dephospho-CoA synthase, encoded by UUR11_RS02335 or WP_004026150.1.
Subsystem: Others